Cardiolipin Biosynthesis CL(10:0/14:0/16:0/26:1(11Z)) (SMP0003295, PW004093)

Organism: Saccharomyces cerevisiae
Category: Metabolic

Summary:
The biosynthesis of cardiolipin (CL) begins in the endoplasmic reticulum. Glycerone phosphate interacts with an NADPH resulting in the release of NADP and glycerol 3-phosphate. Glycerol 3-phosphate reacts with glycerol-3-phosphate O-acyltransferase resulting in the release of 1-acyl-sn-glycerol 3-phosphate (lysophosphatidic acid or LysoPA). The resulting compound reacts with an acyl-CoA via lysophosphatidate acyltransferase, resulting in the release of a phosphatidic acid (PA or 1,2-diacyl-sn-glycerol 3-phosphate). Phosphatidic acid is transported to the mitochondrial outer membrane. Once in, it gets transported into the mitochondrial inner membrane. The phosphatidic acid reacts with cytidine triphosphate through a phosphatidate cytidyltransferase resulting in the release of a CDP-diacylglycerol (CDP-DG). The resulting compound reacts with a glycerol 3-phosphate through a CDP-diacylglycerol-glycerol-3-phosphate 3-phosphatidyltransferase resulting in the release of cytidine monophosphate and phosphatidylglycerophosphate (PGP). PGP reacts with phosphatidylglycerophosphatase GEP4 resulting in the release of phosphatidylglycerol (PG). PG reacts with a CDP-DG through a cardiolipin synthase resulting in the release of CL and cytidine monophosphate. Cardiolipin remodelling begins with the removal of an acyl chain to form 1-monolysocardiolipin (1-MLCL) via the lipase Cld1p. This is followed by the enzyme Taz1p transferring an acyl chain from a phospholipid (e.g. phosphatidylcholine) to reform cardiolipin.

Proteins:
Glycerol-3-phosphate O-acyltransferase 2 (GPT2, P36148); Glycerol-3-phosphate O-acyltransferase 1 (SCT1, P32784); acyl-CoA:lyso-phospholipid acyltransferase (ALE1, Q08548); Probable 1-acyl-sn-glycerol-3-phosphate acyltransferase (SLC1, P33333); Lipase 4 (TGL4, P36165); Lysophosphatidic acid:oleoyl-CoA acyltransferase 1 (LOA1, Q06508); Lipase 5 (TGL5, Q12043); CDP-diacylglycerol--glycerol-3-phosphate 3-phosphatidyltransferase (PGS1, P25578); Phosphatidate cytidylyltransferase, mitochondrial (TAM41, P53230); Phosphatidylglycerophosphatase GEP4, mitochondrial (GEP4, P38812); Protein UPS1, mitochondrial (UPS1, Q05776); Mitochondrial distribution and morphology protein 34 (MDM34, P53083); Phosphatidate cytidylyltransferase (CDS1, P38221); Mitochondrial distribution and morphology protein 35 (MDM35, O60200); Maintenance of mitochondrial morphology protein 1 (MMM1, P41800); Mitochondrial distribution and morphology protein 10 (MDM10, P18409); Mitochondrial distribution and morphology protein 12 (MDM12, Q92328); Cardiolipin synthase (CMP-forming) (CRD1, Q07560); lipase Cldp1 (CENPK1137D_3078, N1P9W4); transacylase Taz1p (CENPK1137D_1833, N1NWI7)

Metabolites:
(2E)-Hexadecenoyl-CoA; 1-MLCL(0:0/10:0/14:0/16:0); 1-palmitoylglycerol 3-phosphate; 2-MLCL(10:0/14:0/16:0/0:0); CDP-DG(10:0/14:0); CDP-DG(16:0/26:1(11Z)); CL(10:0/14:0/16:0/26:1(11Z)); Coenzyme A; Cytidine monophosphate; Cytidine triphosphate; Glycerol 3-phosphate; Glycerone phosphate; Hydrogen Ion; NADP; NADPH; PA(10:0/14:0); PG(16:0/16:0); PGP(16:0/16:0); Palmityl-CoA; Phosphate; Pyrophosphate; Water

Steps:
1. Hydrogen Ion + Glycerone phosphate + NADPH => NADP + Glycerol 3-phosphate
2. (2E)-Hexadecenoyl-CoA + Glycerol 3-phosphate => Coenzyme A + 1-palmitoylglycerol 3-phosphate; catalysed by Glycerol-3-phosphate O-acyltransferase (GPT2, SCT1)
3. Palmityl-CoA + 1-palmitoylglycerol 3-phosphate => Coenzyme A + PA(10:0/14:0); catalysed by oleoyl-CoA: lysophosphatidate acyltransferase (LOA1, ALE1, TGL4, SLC1, TGL5)
4. Transport: PA(10:0/14:0) [Mitochondrial Outer Membrane] => PA(10:0/14:0) [Inner Membrane]; transporter: Ups1/Mdm35p heterodimer (UPS1, MDM35)
5. Transport: PA(10:0/14:0) [Endoplasmic Reticulum] => PA(10:0/14:0) [Mitochondrial Outer Membrane]; transporter: ERMES COMPLEX (MMM1, MDM12, MDM10, MDM34)
6. PA(10:0/14:0) + Cytidine triphosphate + Hydrogen Ion => CDP-DG(10:0/14:0) + Pyrophosphate; catalysed by Phosphatidate cytidylyltransferase (CDS1, TAM41); EC 2.7.7.41
7. CDP-DG(10:0/14:0) + Glycerol 3-phosphate => Cytidine monophosphate + PGP(16:0/16:0) + Hydrogen Ion; catalysed by CDP-diacylglycerol--glycerol-3-phosphate 3-phosphatidyltransferase (PGS1); EC 2.7.8.5
8. Water + PGP(16:0/16:0) => PG(16:0/16:0) + Phosphate; catalysed by Phosphatidylglycerophosphatase GEP4, mitochondrial (GEP4); EC 3.1.3.27
9. CDP-DG(16:0/26:1(11Z)) + PG(16:0/16:0) => Cytidine monophosphate + Hydrogen Ion + CL(10:0/14:0/16:0/26:1(11Z)); catalysed by Cardiolipin synthase (CMP-forming) (CRD1); EC 2.7.8.41
10. CL(10:0/14:0/16:0/26:1(11Z)) => CL(10:0/14:0/16:0/26:1(11Z)) (the change is not specified)
11. CL(10:0/14:0/16:0/26:1(11Z)) => 1-MLCL(0:0/10:0/14:0/16:0); catalysed by lipase Cldp1 (CENPK1137D_3078)
12. 1-MLCL(0:0/10:0/14:0/16:0) => 2-MLCL(10:0/14:0/16:0/0:0)
13. 2-MLCL(10:0/14:0/16:0/0:0) => 2-MLCL(10:0/14:0/16:0/0:0) (the change is not specified)
14. 2-MLCL(10:0/14:0/16:0/0:0) => CL(10:0/14:0/16:0/26:1(11Z)); catalysed by transacylase Taz1p (CENPK1137D_1833)